# Glutathione metabolism - Methanosarcina thermophila CHTI-55
KEGG pathway mthe00480
Organism: Methanosarcina thermophila CHTI-55 (Prokaryotes > Archaea > Methanobacteriota > Methanosarcina)
Projected from a reference pathway through KEGG orthologs, so not all of it need apply to this organism.
Class: Metabolism > Metabolism of other amino acids

Reactions:
  5-Oxoproline => L-Glutamate. ATP + 5-Oxoproline + 2 H2O <=> ADP + Orthophosphate + L-Glutamate (R00251, EC 3.5.2.9). Catalysed by 5-oxoprolinase (ATP-hydrolysing): MSTHC_0011.
  NADPH + Glutathione disulfide => NADP+ + Glutathione. 2 Glutathione + NADP+ <=> Glutathione disulfide + NADPH + H+ (R00115, EC 1.8.1.7). Catalysed by glutathione reductase (NADPH): MSTHC_1786.
  Cys-Gly => Glycine + L-Cysteine. Cys-Gly + H2O <=> L-Cysteine + Glycine (R00899, EC 3.4.11.2, 3.4.13.-). Catalysed by aminopeptidase N: MSTHC_0724; dipeptidase D: MSTHC_0320.
  R-S-Cysteinylglycine => S-Substituted L-cysteine + Glycine. R-S-Cysteinylglycine + H2O <=> S-Substituted L-cysteine + Glycine (R04951, EC 3.4.11.2, 3.4.13.-). Catalysed by aminopeptidase N: MSTHC_0724; dipeptidase D: MSTHC_0320.
  L-Ornithine => Putrescine. L-Ornithine <=> Putrescine + CO2 (R00670, EC 4.1.1.17). Catalysed by ornithine decarboxylase: MSTHC_0041.
